A KEGG organism pathway
Organism: Leptotrichia buccalis (Prokaryotes > Bacteria > Fusobacteriota > Leptotrichia) (part 2 of 2)
Projected from a reference pathway through KEGG orthologs, so not all of it need apply to this organism.

[Further reactions]
Phenylpyruvate <=> L-Phenylalanine. L-Phenylalanine + 2-Oxoglutarate <=> Phenylpyruvate + L-Glutamate (R00694, EC 2.6.1.1, 2.6.1.9). Catalysed by aspartate aminotransferase: Lebu_1146; histidinol-phosphate aminotransferase: Lebu_1235.
L-Arogenate <=> L-Phenylalanine. L-Arogenate <=> L-Phenylalanine + H2O + CO2 (R00691, EC 4.2.1.51). Catalysed by chorismate mutase / prephenate dehydratase: Lebu_1672.
trans,trans-Farnesyl diphosphate <=> di-trans,poly-cis-Undecaprenyl diphosphate. trans,trans-Farnesyl diphosphate + 8 Isopentenyl diphosphate <=> di-trans,poly-cis-Undecaprenyl diphosphate + 8 Diphosphate (R06447, EC 2.5.1.31). Catalysed by undecaprenyl diphosphate synthase: Lebu_2255.
Acyl-carrier protein + Malonyl-CoA <=> Malonyl-[acyl-carrier protein]. Malonyl-CoA + Acyl-carrier protein <=> CoA + Malonyl-[acyl-carrier protein] (R01626, EC 2.3.1.39). Catalysed by [acyl-carrier-protein] S-malonyltransferase: Lebu_0619.
Acetyl-CoA <=> Malonyl-CoA. ATP + Acetyl-CoA + HCO3- <=> ADP + Orthophosphate + Malonyl-CoA (R00742, EC 6.4.1.2). Catalysed by acetyl-CoA carboxylase, biotin carboxylase subunit: Lebu_1932; acetyl-CoA carboxylase carboxyl transferase subunit alpha: Lebu_1843; acetyl-CoA carboxylase carboxyl transferase subunit beta: Lebu_1844; acetyl-CoA carboxylase biotin carboxyl carrier protein: Lebu_0170, Lebu_1931.
Malonyl-CoA <=> Dodecanoyl-[acyl-carrier protein]. Malonyl-CoA + Acetyl-CoA <=> Dodecanoyl-[acyl-carrier protein] (R11671). Catalysed by 3-oxoacyl-[acyl-carrier protein] reductase: Lebu_1688, Lebu_1973; [acyl-carrier-protein] S-malonyltransferase: Lebu_0619.
L-Aspartate <=> Oxaloacetate. L-Aspartate + 2-Oxoglutarate <=> Oxaloacetate + L-Glutamate (R00355, EC 2.6.1.1). Catalysed by aspartate aminotransferase: Lebu_1146.
Oxaloacetate <=> Phosphoenolpyruvate. ATP + Oxaloacetate <=> ADP + Phosphoenolpyruvate + CO2 (R00341, EC 4.1.1.49). Catalysed by phosphoenolpyruvate carboxykinase (ATP): Lebu_2281.
Pyruvate <=> Phosphoenolpyruvate. ATP + Pyruvate <=> ADP + Phosphoenolpyruvate (R00200, EC 2.7.1.40). Catalysed by pyruvate kinase: Lebu_0874.
Pyruvate <=> Acetyl-CoA. Pyruvate + CoA + NAD+ <=> Acetyl-CoA + CO2 + NADH + H+ (R00209, EC 1.2.1.104). Catalysed by pyruvate dehydrogenase E1 component subunit alpha: Lebu_0541; pyruvate dehydrogenase E1 component subunit beta: Lebu_0542; dihydrolipoyl dehydrogenase: Lebu_0545; pyruvate dehydrogenase E2 component (dihydrolipoyllysine-residue acetyltransferase): Lebu_0543.
Pyruvate <=> Acetyl-CoA. 2 Reduced ferredoxin + Acetyl-CoA + CO2 + 2 H+ <=> 2 Oxidized ferredoxin + Pyruvate + CoA (R01196, EC 1.2.7.1). Catalysed by pyruvate-ferredoxin/flavodoxin oxidoreductase: Lebu_0381.
L-Tyrosine <=> 3-(4-Hydroxyphenyl)pyruvate. L-Tyrosine + 2-Oxoglutarate <=> 3-(4-Hydroxyphenyl)pyruvate + L-Glutamate (R00734, EC 2.6.1.1, 2.6.1.9). Catalysed by aspartate aminotransferase: Lebu_1146; histidinol-phosphate aminotransferase: Lebu_1235.
Dimethylallyl diphosphate <=> tRNA containing 6-isopentenyladenosine. Dimethylallyl diphosphate + tRNA adenine <=> Diphosphate + tRNA containing 6-isopentenyladenosine (R01122, EC 2.5.1.75). Catalysed by tRNA dimethylallyltransferase: Lebu_1476.
Menaquinone <=> Menaquinol. Menaquinone + H+ + NADH <=> Menaquinol + NAD+ (R02964, EC 1.6.5.2). Catalysed by NAD(P)H dehydrogenase (quinone): Lebu_1749; NAD(P)H dehydrogenase (quinone): Lebu_0512.
Phylloquinol <=> Phylloquinone. Phylloquinone + NADH + H+ <=> Phylloquinol + NAD+ (R03816, EC 1.6.5.2). Catalysed by NAD(P)H dehydrogenase (quinone): Lebu_1749; NAD(P)H dehydrogenase (quinone): Lebu_0512.
2-Oxoglutarate <=> Succinyl-CoA. 2-Oxoglutarate + CoA + NAD+ <=> Succinyl-CoA + CO2 + NADH + H+ (R08549, EC 1.2.1.105). Catalysed by dihydrolipoyl dehydrogenase: Lebu_0545.
L-Glutamate <=> L-Glutamyl 5-phosphate. ATP + L-Glutamate <=> ADP + L-Glutamyl 5-phosphate (R00239, EC 2.7.2.11). Catalysed by glutamate 5-kinase: Lebu_2049.
L-Glutamate <=> N-Acetyl-L-glutamate. Acetyl-CoA + L-Glutamate <=> CoA + N-Acetyl-L-glutamate (R00259, EC 2.3.1.1). Catalysed by glutamate N-acetyltransferase / amino-acid N-acetyltransferase: Lebu_0634.
N-Acetyl-L-glutamate <=> N-Acetyl-L-glutamate 5-phosphate. ATP + N-Acetyl-L-glutamate <=> ADP + N-Acetyl-L-glutamate 5-phosphate (R02649, EC 2.7.2.8). Catalysed by acetylglutamate kinase: Lebu_0635.
3-Phospho-D-glycerate <=> 3-Phospho-D-glyceroyl phosphate. ATP + 3-Phospho-D-glycerate <=> ADP + 3-Phospho-D-glyceroyl phosphate (R01512, EC 2.7.2.3). Catalysed by phosphoglycerate kinase: Lebu_0298.
3-Phospho-D-glycerate <=> 3-Phosphonooxypyruvate. 3-Phospho-D-glycerate + NAD+ <=> 3-Phosphonooxypyruvate + NADH + H+ (R01513, EC 1.1.1.95). Catalysed by D-3-phosphoglycerate dehydrogenase / 2-oxoglutarate reductase: Lebu_1043.
L-Serine <=> Pyruvate. L-Serine <=> Pyruvate + Ammonia (R00220, EC 4.3.1.19). Catalysed by threonine dehydratase: Lebu_1758.
L-Cystathionine <=> L-Homocysteine. L-Cystathionine + H2O <=> L-Homocysteine + Ammonia + Pyruvate (R01286, EC 4.4.1.13). Catalysed by cysteine-S-conjugate beta-lyase: Lebu_1479; cysteine-S-conjugate beta-lyase: Lebu_0503, Lebu_2126.
L-Homocysteine <=> L-Methionine. 5-Methyltetrahydrofolate + L-Homocysteine <=> Tetrahydrofolate + L-Methionine (R00946, EC 2.1.1.13). Catalysed by 5-methyltetrahydrofolate--homocysteine methyltransferase: Lebu_1463.
2-(2'-Methylthio)ethylmalic acid <=> 3-(2'-Methylthio)ethylmalic acid (R08620, EC 4.2.1.170). Catalysed by 3-isopropylmalate/(R)-2-methylmalate dehydratase large subunit: Lebu_1732.
2-Oxo-5-methylthiopentanoic acid <=> Homomethionine. 2-Oxo-5-methylthiopentanoic acid + L-Amino acid <=> Homomethionine + 2-Oxo acid (R08622, EC 2.6.1.-). Catalysed by branched-chain amino acid aminotransferase: Lebu_0370.
L-Homocysteine <=> L-Methionine. 5-Methyltetrahydropteroyltri-L-glutamate + L-Homocysteine <=> Tetrahydropteroyltri-L-glutamate + L-Methionine (R04405, EC 2.1.1.14). Catalysed by 5-methyltetrahydropteroyltriglutamate--homocysteine methyltransferase: Lebu_0514.
2-Phospho-D-glycerate <=> Phosphoenolpyruvate. 2-Phospho-D-glycerate <=> Phosphoenolpyruvate + H2O (R00658, EC 4.2.1.11). Catalysed by enolase 1/2/3: Lebu_1961.
2-Phospho-D-glycerate <=> 3-Phospho-D-glycerate (R01518, EC 5.4.2.11, 5.4.2.12). Catalysed by 2,3-bisphosphoglycerate-dependent phosphoglycerate mutase: Lebu_2043; 2,3-bisphosphoglycerate-independent phosphoglycerate mutase: Lebu_1809.
Ammonia <=> L-Glutamine. L-Glutamine + H2O <=> L-Glutamate + Ammonia (R00256, EC 6.3.5.5). Catalysed by carbamoyl-phosphate synthase large subunit: Lebu_1617; carbamoyl-phosphate synthase small subunit: Lebu_1616.
L-Proline <=> (S)-1-Pyrroline-5-carboxylate. L-Proline + NAD+ <=> (S)-1-Pyrroline-5-carboxylate + NADH + H+ (R01248, EC 1.5.1.2). Catalysed by pyrroline-5-carboxylate reductase: Lebu_1569.
L-Proline <=> (S)-1-Pyrroline-5-carboxylate. L-Proline + NADP+ <=> (S)-1-Pyrroline-5-carboxylate + NADPH + H+ (R01251, EC 1.5.1.2). Catalysed by pyrroline-5-carboxylate reductase: Lebu_1569.
ATP + Glycerol <=> ADP + sn-Glycerol 3-phosphate (R00847, EC 2.7.1.30). Catalysed by glycerol kinase: Lebu_0476.
Links Glycerol and Glycerone. Glycerol + NAD+ <=> Glycerone + NADH + H+ (R01034, EC 1.1.1.6). Catalysed by glycerol dehydrogenase: Lebu_0722.
Phosphatidate <=> CDP-diacylglycerol. CTP + Phosphatidate <=> Diphosphate + CDP-diacylglycerol (R01799, EC 2.7.7.41). Catalysed by phosphatidate cytidylyltransferase: Lebu_2256.
Phosphatidate <=> 1-Acyl-sn-glycerol 3-phosphate. Phosphatidate + CoA <=> 1-Acyl-sn-glycerol 3-phosphate + Acyl-CoA (R02241, EC 2.3.1.51). Catalysed by 1-acyl-sn-glycerol-3-phosphate acyltransferase: Lebu_1698.
1,2-Diacyl-sn-glycerol <=> Phosphatidate. ATP + 1,2-Diacyl-sn-glycerol <=> ADP + Phosphatidate (R02240, EC 2.7.1.107). Catalysed by diacylglycerol kinase (ATP): Lebu_1863.
L-Glutamate 5-semialdehyde <=> L-Glutamyl 5-phosphate. L-Glutamate 5-semialdehyde + Orthophosphate + NADP+ <=> L-Glutamyl 5-phosphate + NADPH + H+ (R03313, EC 1.2.1.41). Catalysed by glutamate-5-semialdehyde dehydrogenase: Lebu_2048.
N-Acetyl-L-glutamate 5-semialdehyde <=> N-Acetyl-L-glutamate 5-phosphate. N-Acetyl-L-glutamate 5-semialdehyde + Orthophosphate + NADP+ <=> N-Acetyl-L-glutamate 5-phosphate + NADPH + H+ (R03443, EC 1.2.1.38). Catalysed by N-acetyl-gamma-glutamyl-phosphate reductase: Lebu_0633.
S-Adenosylmethioninamine + Putrescine <=> Spermidine. S-Adenosylmethioninamine + Putrescine <=> 5'-Methylthioadenosine + Spermidine (R01920, EC 2.5.1.16). Catalysed by spermidine synthase: Lebu_1824.
sn-Glycerol 3-phosphate <=> Glycerone phosphate. sn-Glycerol 3-phosphate + NAD+ <=> Glycerone phosphate + NADH + H+ (R00842, EC 1.1.1.94). Catalysed by glycerol-3-phosphate dehydrogenase (NAD(P)+): Lebu_1269.
sn-Glycerol 3-phosphate <=> Glycerone phosphate. sn-Glycerol 3-phosphate + NADP+ <=> Glycerone phosphate + NADPH + H+ (R00844, EC 1.1.1.94). Catalysed by glycerol-3-phosphate dehydrogenase (NAD(P)+): Lebu_1269.
sn-Glycerol 3-phosphate <=> 1-Acyl-sn-glycerol 3-phosphate. Acyl phosphate + sn-Glycerol 3-phosphate <=> 1-Acyl-sn-glycerol 3-phosphate + Orthophosphate (R12241, EC 2.3.1.275). Catalysed by acyl phosphate:glycerol-3-phosphate acyltransferase: Lebu_1270.
D-Ribulose 5-phosphate <=> D-Xylulose 5-phosphate (R01529, EC 5.1.3.1). Catalysed by ribulose-phosphate 3-epimerase: Lebu_2192.
D-Fructose 6-phosphate <=> D-Fructose 1,6-bisphosphate. ATP + D-Fructose 6-phosphate <=> ADP + D-Fructose 1,6-bisphosphate (R00756, EC 2.7.1.11). Catalysed by 6-phosphofructokinase 1: Lebu_0873.
D-Fructose 1,6-bisphosphate <=> Glycerone phosphate + D-Glyceraldehyde 3-phosphate (R01068, EC 4.1.2.13). Catalysed by fructose-bisphosphate aldolase, class I: Lebu_1787; fructose-bisphosphate aldolase, class II: Lebu_2198.
D-Glyceraldehyde 3-phosphate <=> Glycerone phosphate (R01015, EC 5.3.1.1). Catalysed by triosephosphate isomerase (TIM): Lebu_1803.
D-Glyceraldehyde 3-phosphate <=> 3-Phospho-D-glyceroyl phosphate. D-Glyceraldehyde 3-phosphate + Orthophosphate + NAD+ <=> 3-Phospho-D-glyceroyl phosphate + NADH + H+ (R01061, EC 1.2.1.12). Catalysed by glyceraldehyde 3-phosphate dehydrogenase (phosphorylating): Lebu_0114.
D-Glyceraldehyde 3-phosphate + D-Fructose 6-phosphate <=> D-Erythrose 4-phosphate + D-Xylulose 5-phosphate. D-Fructose 6-phosphate + D-Glyceraldehyde 3-phosphate <=> D-Erythrose 4-phosphate + D-Xylulose 5-phosphate (R01067, EC 2.2.1.1). Catalysed by transketolase: Lebu_1006, Lebu_1007, Lebu_1901, Lebu_1902.
D-Glyceraldehyde 3-phosphate + Sedoheptulose 7-phosphate <=> D-Xylulose 5-phosphate + D-Ribose 5-phosphate. Sedoheptulose 7-phosphate + D-Glyceraldehyde 3-phosphate <=> D-Ribose 5-phosphate + D-Xylulose 5-phosphate (R01641, EC 2.2.1.1). Catalysed by transketolase: Lebu_1006, Lebu_1007, Lebu_1901, Lebu_1902.
D-Ribose 5-phosphate <=> 5-Phospho-alpha-D-ribose 1-diphosphate. ATP + D-Ribose 5-phosphate <=> AMP + 5-Phospho-alpha-D-ribose 1-diphosphate (R01049, EC 2.7.6.1). Catalysed by ribose-phosphate pyrophosphokinase: Lebu_2018, Lebu_2159.
D-Ribose 5-phosphate <=> D-Ribulose 5-phosphate (R01056, EC 5.3.1.6). Catalysed by ribose 5-phosphate isomerase B: Lebu_1155, Lebu_1298.
2-Oxoadipate <=> Glutaryl-CoA. 2-Oxoadipate + CoA + NAD+ <=> Glutaryl-CoA + CO2 + NADH + H+ (R01933, EC 1.2.1.-). Catalysed by dihydrolipoyl dehydrogenase: Lebu_0545.
Indole <=> L-Tryptophan. L-Serine + Indole <=> L-Tryptophan + H2O (R00674, EC 4.2.1.20). Catalysed by tryptophan synthase alpha chain: Lebu_0822; tryptophan synthase beta chain: Lebu_0823.
S-Adenosyl-L-methionine <=> S-Adenosylmethioninamine. S-Adenosyl-L-methionine + H+ <=> S-Adenosylmethioninamine + CO2 (R00178, EC 4.1.1.50). Catalysed by S-adenosylmethionine decarboxylase: Lebu_1828.
2,3,4,5-Tetrahydrodipicolinate <=> N-Acetyl-L-2-amino-6-oxopimelate. 2,3,4,5-Tetrahydrodipicolinate + Acetyl-CoA + H2O <=> N-Acetyl-L-2-amino-6-oxopimelate + CoA (R04364, EC 2.3.1.89). Catalysed by tetrahydrodipicolinate N-acetyltransferase: Lebu_1985.
L-Arginine <=> Agmatine. L-Arginine <=> Agmatine + CO2 (R00566, EC 4.1.1.19). Catalysed by arginine decarboxylase: Lebu_1826.
Agmatine <=> Putrescine. Agmatine + H2O <=> Putrescine + Urea (R01157, EC 3.5.3.11). Catalysed by agmatinase: Lebu_1823.
Agmatine <=> N1-[(S)-3-amino-3-carboxypropyl]agmatine. N1-[(S)-3-amino-3-carboxypropyl]agmatine + NADP+ + H2O <=> Agmatine + L-Aspartate 4-semialdehyde + NADPH + H+ (R13291, EC 1.5.1.55). Catalysed by carboxyaminopropylagmatine dehydrogenase: Lebu_0786.
N1-[(S)-3-amino-3-carboxypropyl]agmatine <=> N1-(3-Aminopropyl)agmatine. N1-[(S)-3-amino-3-carboxypropyl]agmatine <=> N1-(3-Aminopropyl)agmatine + CO2 (R13284, EC 4.1.1.127). Catalysed by carboxyaminopropylagmatine decarboxylase: Lebu_0820.
Prephenate <=> 3-(4-Hydroxyphenyl)pyruvate. Prephenate + NAD+ <=> 3-(4-Hydroxyphenyl)pyruvate + CO2 + NADH + H+ (R01728, EC 1.3.1.12). Catalysed by prephenate dehydrogenase: Lebu_1996.
Isocitrate <=> 2-Oxoglutarate. Isocitrate + NAD+ <=> 2-Oxoglutarate + CO2 + NADH + H+ (R00709, EC 1.1.1.41). Catalysed by isocitrate dehydrogenase (NAD+): Lebu_1446.
D-Glucose 1-phosphate <=> alpha-D-Glucose 6-phosphate (R00959, EC 5.4.2.2). Catalysed by phosphoglucomutase: Lebu_2089.
alpha-D-Glucose 6-phosphate <=> beta-D-Glucose 6-phosphate (R02739, EC 5.3.1.9). Catalysed by glucose-6-phosphate isomerase: Lebu_2138.
alpha-D-Glucose 6-phosphate <=> beta-D-Fructose 6-phosphate (R02740, EC 5.3.1.9). Catalysed by glucose-6-phosphate isomerase: Lebu_2138.
alpha-D-Glucose 6-phosphate <=> D-Fructose 6-phosphate (R13199, EC 5.3.1.9). Catalysed by glucose-6-phosphate isomerase: Lebu_2138.
D-Glucose 1-phosphate <=> D-Glucose 6-phosphate (R08639, EC 5.4.2.2). Catalysed by phosphoglucomutase: Lebu_2089.
D-Glucose 6-phosphate <=> D-Glucose. ATP + D-Glucose <=> ADP + D-Glucose 6-phosphate (R00299, EC 2.7.1.2). Catalysed by glucokinase: Lebu_1037.
D-Glucose 6-phosphate <=> D-Fructose 6-phosphate (R00771, EC 5.3.1.9). Catalysed by glucose-6-phosphate isomerase: Lebu_2138.
Starch <=> D-Glucose 1-phosphate. Starch + Orthophosphate <=> Amylose + D-Glucose 1-phosphate (R02111, EC 2.4.1.1). Catalysed by glycogen phosphorylase: Lebu_0549, Lebu_1900; 4-alpha-glucanotransferase: Lebu_1529.
Starch <=> Maltose + Dextrin. Starch <=> Dextrin + Maltose (R02112, EC 3.2.1.1, 3.2.1.133). Catalysed by alpha-amylase: Lebu_2051; cyclomaltodextrinase / maltogenic alpha-amylase / neopullulanase: Lebu_1392, Lebu_2140.
Maltodextrin <=> Maltose. Maltodextrin + H2O <=> Maltose (R11262, EC 3.2.1.1, 3.2.1.133). Catalysed by alpha-amylase: Lebu_2051; cyclomaltodextrinase / maltogenic alpha-amylase / neopullulanase: Lebu_1392, Lebu_2140.
L-Homoserine <=> O-Succinyl-L-homoserine. Succinyl-CoA + L-Homoserine <=> CoA + O-Succinyl-L-homoserine (R01777, EC 2.3.1.46). Catalysed by homoserine O-succinyltransferase/O-acetyltransferase: Lebu_1265.
L-Threonine <=> Glycine. L-Threonine <=> Glycine + Acetaldehyde (R00751, EC 4.1.2.48). Catalysed by threonine aldolase: Lebu_2061.
L-Threonine <=> 2-Oxobutanoate. L-Threonine <=> 2-Oxobutanoate + Ammonia (R00996, EC 4.3.1.19). Catalysed by threonine dehydratase: Lebu_1758.
Aminofructose 6-phosphate <=> Iminoerythrose 4-phosphate. Aminofructose 6-phosphate + D-Ribose 5-phosphate <=> Iminoerythrose 4-phosphate + Sedoheptulose 7-phosphate (R06590, EC 2.2.1.1). Catalysed by transketolase: Lebu_1006, Lebu_1007, Lebu_1901, Lebu_1902.
AMP <=> ADP. ATP + AMP <=> 2 ADP (R00127, EC 2.7.4.3). Catalysed by adenylate kinase: Lebu_2121.
IMP <=> 1-(5'-Phosphoribosyl)-5-formamido-4-imidazolecarboxamide. IMP + H2O <=> 1-(5'-Phosphoribosyl)-5-formamido-4-imidazolecarboxamide (R01127, EC 3.5.4.10). Catalysed by phosphoribosylaminoimidazolecarboxamide formyltransferase / IMP cyclohydrolase: Lebu_1514.
IMP <=> Xanthosine 5'-phosphate. IMP + NAD+ + H2O <=> Xanthosine 5'-phosphate + NADH + H+ (R01130, EC 1.1.1.205). Catalysed by IMP dehydrogenase: Lebu_1687.
Xanthosine 5'-phosphate <=> Xanthine. Xanthosine 5'-phosphate + Diphosphate <=> Xanthine + 5-Phospho-alpha-D-ribose 1-diphosphate (R02142, EC 2.4.2.8). Catalysed by hypoxanthine phosphoribosyltransferase: Lebu_1306.
Xanthosine 5'-phosphate <=> Xanthosine. Xanthosine 5'-phosphate + H2O <=> Xanthosine + Orthophosphate (R02719, EC 3.1.3.5). Catalysed by 5'-nucleotidase / UDP-sugar diphosphatase: Lebu_1965.
Xanthosine <=> Xanthine. Xanthosine + Orthophosphate <=> Xanthine + alpha-D-Ribose 1-phosphate (R02297, EC 2.4.2.1). Catalysed by purine-nucleoside phosphorylase: Lebu_0989.
L-Asparagine <=> L-Aspartate. ATP + L-Aspartate + Ammonia <=> AMP + Diphosphate + L-Asparagine (R00483, EC 6.3.1.1). Catalysed by aspartate--ammonia ligase: Lebu_1557.
Sulfate <=> Adenylyl sulfate. ATP + Sulfate <=> Diphosphate + Adenylyl sulfate (R00529, EC 2.7.7.4). Catalysed by sulfate adenylyltransferase subunit 1: Lebu_0377; sulfate adenylyltransferase subunit 2: Lebu_0376.
Ethanol <=> Acetaldehyde. Ethanol + NAD+ <=> Acetaldehyde + NADH + H+ (R00754, EC 1.1.1.1). Catalysed by acetaldehyde dehydrogenase / alcohol dehydrogenase: Lebu_2076; alcohol dehydrogenase, propanol-preferring: Lebu_0601.
5-Phosphoribosylamine <=> 5-Phospho-alpha-D-ribose 1-diphosphate. 5-Phosphoribosylamine + Diphosphate + L-Glutamate <=> L-Glutamine + 5-Phospho-alpha-D-ribose 1-diphosphate + H2O (R01072, EC 2.4.2.14). Catalysed by amidophosphoribosyltransferase: Lebu_1535.
L-Leucine <=> 4-Methyl-2-oxopentanoate. L-Leucine + 2-Oxoglutarate <=> 4-Methyl-2-oxopentanoate + L-Glutamate (R01090, EC 2.6.1.42). Catalysed by branched-chain amino acid aminotransferase: Lebu_0370.
Butanoyl-CoA <=> Crotonoyl-CoA. Butanoyl-CoA + NAD+ <=> Crotonoyl-CoA + NADH + H+ (R01171, EC 1.3.1.44). Catalysed by enoyl-[acyl-carrier protein] reductase / trans-2-enoyl-CoA reductase (NAD+): Lebu_0716.
beta-D-Glucose <=> beta-D-Glucose 6-phosphate. ATP + beta-D-Glucose <=> ADP + beta-D-Glucose 6-phosphate (R01600, EC 2.7.1.2). Catalysed by glucokinase: Lebu_1037.
Apo-[acyl-carrier protein] <=> Acyl-carrier protein. CoA + Apo-[acyl-carrier protein] <=> Adenosine 3',5'-bisphosphate + Acyl-carrier protein (R01625, EC 2.7.8.7). Catalysed by holo-[acyl-carrier protein] synthase: Lebu_2207.
alpha-D-Glucose <=> alpha-D-Glucose 6-phosphate. ATP + alpha-D-Glucose <=> ADP + alpha-D-Glucose 6-phosphate (R01786, EC 2.7.1.2). Catalysed by glucokinase: Lebu_1037.
N-Acetylornithine <=> N-Acetyl-L-glutamate 5-semialdehyde. N-Acetylornithine + 2-Oxoglutarate <=> N-Acetyl-L-glutamate 5-semialdehyde + L-Glutamate (R02283, EC 2.6.1.11). Catalysed by acetylornithine/N-succinyldiaminopimelate aminotransferase: Lebu_0636.
(R,R)-Butane-2,3-diol <=> (R)-Acetoin. (R,R)-Butane-2,3-diol + NAD+ <=> (R)-Acetoin + NADH + H+ (R02946, EC 1.1.1.4). Catalysed by (R,R)-butanediol dehydrogenase / meso-butanediol dehydrogenase / diacetyl reductase: Lebu_1842.
5-Phosphoribosylamine <=> 5'-Phosphoribosylglycinamide. ATP + 5-Phosphoribosylamine + Glycine <=> ADP + Orthophosphate + 5'-Phosphoribosylglycinamide (R04144, EC 6.3.4.13). Catalysed by phosphoribosylamine---glycine ligase: Lebu_1588.
5'-Phosphoribosylglycinamide <=> 5'-Phosphoribosyl-N-formylglycinamide. 10-Formyltetrahydrofolate + 5'-Phosphoribosylglycinamide <=> Tetrahydrofolate + 5'-Phosphoribosyl-N-formylglycinamide (R04325, EC 2.1.2.2). Catalysed by phosphoribosylglycinamide formyltransferase 1: Lebu_1532.
5'-Phosphoribosyl-N-formylglycinamide <=> 2-(Formamido)-N1-(5'-phosphoribosyl)acetamidine. ATP + 5'-Phosphoribosyl-N-formylglycinamide + L-Glutamine + H2O <=> ADP + Orthophosphate + 2-(Formamido)-N1-(5'-phosphoribosyl)acetamidine + L-Glutamate (R04463, EC 6.3.5.3). Catalysed by phosphoribosylformylglycinamidine synthase: Lebu_1538.
2-(Formamido)-N1-(5'-phosphoribosyl)acetamidine <=> Aminoimidazole ribotide. ATP + 2-(Formamido)-N1-(5'-phosphoribosyl)acetamidine <=> ADP + Orthophosphate + Aminoimidazole ribotide (R04208, EC 6.3.3.1). Catalysed by phosphoribosylformylglycinamidine cyclo-ligase: Lebu_1533.
5-Carboxyamino-1-(5-phospho-D-ribosyl)imidazole <=> 1-(5-Phospho-D-ribosyl)-5-amino-4-imidazolecarboxylate (R07405, EC 5.4.99.18). Catalysed by 5-(carboxyamino)imidazole ribonucleotide mutase: Lebu_1537.
1-(5-Phospho-D-ribosyl)-5-amino-4-imidazolecarboxylate <=> 1-(5'-Phosphoribosyl)-5-amino-4-(N-succinocarboxamide)-imidazole. ATP + 1-(5-Phospho-D-ribosyl)-5-amino-4-imidazolecarboxylate + L-Aspartate <=> ADP + Orthophosphate + 1-(5'-Phosphoribosyl)-5-amino-4-(N-succinocarboxamide)-imidazole (R04591, EC 6.3.2.6). Catalysed by phosphoribosylaminoimidazole-succinocarboxamide synthase: Lebu_1536.
1-(5'-Phosphoribosyl)-5-amino-4-(N-succinocarboxamide)-imidazole <=> 1-(5'-Phosphoribosyl)-5-amino-4-imidazolecarboxamide. 1-(5'-Phosphoribosyl)-5-amino-4-(N-succinocarboxamide)-imidazole <=> Fumarate + 1-(5'-Phosphoribosyl)-5-amino-4-imidazolecarboxamide (R04559, EC 4.3.2.2). Catalysed by adenylosuccinate lyase: Lebu_1659.
1-(5'-Phosphoribosyl)-5-amino-4-imidazolecarboxamide <=> 1-(5'-Phosphoribosyl)-5-formamido-4-imidazolecarboxamide. 10-Formyltetrahydrofolate + 1-(5'-Phosphoribosyl)-5-amino-4-imidazolecarboxamide <=> Tetrahydrofolate + 1-(5'-Phosphoribosyl)-5-formamido-4-imidazolecarboxamide (R04560, EC 2.1.2.3). Catalysed by phosphoribosylaminoimidazolecarboxamide formyltransferase / IMP cyclohydrolase: Lebu_1514.
N6-Acetyl-LL-2,6-diaminoheptanedioate <=> N-Acetyl-L-2-amino-6-oxopimelate. N6-Acetyl-LL-2,6-diaminoheptanedioate + 2-Oxoglutarate <=> N-Acetyl-L-2-amino-6-oxopimelate + L-Glutamate (R04467, EC 2.6.1.-). Catalysed by aminotransferase: Lebu_1442.
meso-2,3-Butanediol <=> (S)-Acetoin. meso-2,3-Butanediol + NAD+ <=> (S)-Acetoin + NADH + H+ (R10504, EC 1.1.1.-). Catalysed by (R,R)-butanediol dehydrogenase / meso-butanediol dehydrogenase / diacetyl reductase: Lebu_1842.
Links Sinigrin and Sinigrin-6-phosphate. Sinigrin + Protein N(pi)-phospho-L-histidine <=> Sinigrin-6-phosphate + Protein histidine (R13791, EC 2.7.1.-). Catalysed by beta-glucoside PTS system EIICBA component: Lebu_2238.
UDP-glucose <=> D-Glucose 1-phosphate. UTP + D-Glucose 1-phosphate <=> Diphosphate + UDP-glucose (R00289, EC 2.7.7.9). Catalysed by UTP--glucose-1-phosphate uridylyltransferase: Lebu_1186.
D-Fructose <=> D-Fructose 6-phosphate. ATP + D-Fructose <=> ADP + D-Fructose 6-phosphate (R00760, EC 2.7.1.4). Catalysed by fructokinase: Lebu_0629.
Sucrose <=> D-Fructose. Sucrose + H2O <=> D-Fructose + D-Glucose (R00801, EC 3.2.1.26). Catalysed by beta-fructofuranosidase: Lebu_0668, Lebu_1907.
Enzyme N6-(dihydrolipoyl)lysine + NAD+ <=> Enzyme N6-(lipoyl)lysine + NADH + H+ (R07618, EC 1.8.1.4). Catalysed by dihydrolipoyl dehydrogenase: Lebu_0545.
Sinigrin-6-phosphate + H2O <=> Allyl isothiocyanate + Sulfate + D-Glucose 6-phosphate (R13792, EC 3.2.1.86). Catalysed by 6-phospho-beta-glucosidase: Lebu_0182, Lebu_2237.

Name of this pathway: Biosynthesis of secondary metabolites - Leptotrichia buccalis
KEGG pathway lba01110

[Modules complete in this genome]
Valine/isoleucine biosynthesis, pyruvate => valine / 2-oxobutanoate => isoleucine (M00019)
Cysteine biosynthesis, serine => cysteine (M00021)
Tryptophan biosynthesis, chorismate => tryptophan (M00023)
C10-C20 isoprenoid biosynthesis, bacteria (M00364)
Histidine biosynthesis, PRPP => histidine (M00026)
Threonine biosynthesis, aspartate => homoserine => threonine (M00018)
Leucine biosynthesis, 2-oxoisovalerate => 2-oxoisocaproate (M00432)
dTDP-L-Rha biosynthesis, Glc-1P => dTDP-L-Rha (M00793)
